Propanoate metabolism in Agrobacterium tumefaciens (strain C58 / ATCC 33970)
Subsystem of Path2Models BMID000000140765, a genome-scale metabolic model of Agrobacterium tumefaciens (strain C58 / ATCC 33970). It holds 20 reactions and 25 genes.
The model assigns no subsystems; reactions are grouped by the KEGG pathway of their KEGG reaction, so a group may be only a fragment of its pathway. Arrows are two-way because the pipeline did not curate directions.

1. Acetyl-CoA:acetyl-CoA C-acetyltransferase, EC 2.3.1.16, 2.3.1.9
   CoA + acetoacetyl-CoA(4-) ⇌ 2 acetyl-CoA(4-)  (intracellular)
   Genes: ATU_RS02470 [Atu0502] or ATU_RS13475 [Atu2769] or ATU_RS16090 [Atu3475] or ATU_RS22650 [Atu4823]

2. 3-Oxopropanoate:NAD+ oxidoreductase (decarboxylating, CoA-acetylating), EC 1.2.1.-, 1.2.1.18, 1.2.1.27
   CoA + 3-oxopropanoate + NAD(+) ⇌ NADH(2-) + CO(2) + acetyl-CoA(4-)  (intracellular)
   Genes: ATU_RS00980 [Atu0205]

3. 3-Oxopropanoate:NADP+ oxidoreductase (decarboxylating, CoA-acetylating), EC 1.2.1.-, 1.2.1.18
   CO(2) + acetyl-CoA(4-) + NADPH ⇌ CoA + 3-oxopropanoate + NADP(+)  (intracellular)
   Genes: ATU_RS00980 [Atu0205]

4. L-Alanine:3-oxopropanoate aminotransferase, EC 2.6.1.18
   3-oxopropanoate + L-alanine zwitterion ⇌ beta-alanine zwitterion + pyruvate  (intracellular)
   Genes: aptA [Atu3329]

5. beta-alanine:2-oxoglutarate aminotransferase, EC 2.6.1.19, 2.6.1.55
   3-oxopropanoate + L-glutamate ⇌ beta-alanine zwitterion + 2-oxoglutarate  (intracellular)
   Genes: aptA [Atu3329]

6. 3-oxopropanoate:NADP+ oxidoreductase (CoA-malonylating), EC 1.2.1.-, 1.2.1.18, 1.2.1.75
   H(+) + malonyl-CoA(5-) + NADPH ⇌ CoA + 3-oxopropanoate + NADP(+)  (intracellular)
   Genes: ATU_RS00980 [Atu0205]

7. Acetyl-CoA:carbon-dioxide ligase (ADP-forming), EC 6.4.1.2
   H(+) + malonyl-CoA(5-) + ADP + phosphate ⇌ acetyl-CoA(4-) + ATP + bicarbonate  (intracellular)
   Genes: accD [Atu0020] or accC [Atu1330] or accB [Atu1331] or ATU_RS16855 [Atu3630] or ATU_RS19990 [Atu4272] or accC [Atu4273] or ATU_RS18235 [Atu3913]

8. Propanoyl-CoA:carbon-dioxide ligase (ADP-forming), EC 6.4.1.3
   H(+) + (S)-methylmalonyl-CoA(5-) + ADP + phosphate ⇌ ATP + bicarbonate + propionyl-CoA(4-)  (intracellular)
   Genes: ATU_RS16610 [Atu3581] or ATU_RS16635 [Atu3586]

9. (S)-Methylmalonate semialdehyde:NAD+ oxidoreductase (CoA-propanoylating), EC 1.2.1.27
   CoA + NAD(+) + (S)-methylmalonate semialdehyde ⇌ NADH(2-) + CO(2) + propionyl-CoA(4-)  (intracellular)
   Genes: ATU_RS00980 [Atu0205]

10. 3-Oxopropanoate:NAD+ oxidoreductase (decarboxylating, CoA-acetylating), EC 1.2.1.18
   H(+) + NADH(2-) + (R)-methylmalonyl-CoA(5-) ⇌ CoA + NAD(+) + (S)-methylmalonate semialdehyde  (intracellular)
   Genes: ATU_RS00980 [Atu0205]

11. Propionyladenylate:CoA propionyltransferase, EC 6.2.1.1, 6.2.1.17
   H(+) + AMP + propionyl-CoA(4-) ⇌ CoA + propanoyl-AMP(1-)  (intracellular)
   Genes: acs [Atu2745]

12. ATP:propanoate adenylyltransferase, EC 2.8.3.1, 6.2.1.1, 6.2.1.17
   H(+) + ATP + propionate ⇌ diphosphate(3-) + propanoyl-AMP(1-)  (intracellular)
   Genes: acs [Atu2745]

13. Propanoyl-CoA:(acceptor) 2,3-oxidoreductase, EC 1.3.8.7, 1.3.99.3
   Electron-transferring flavoprotein + propionyl-CoA(4-) ⇌ a reduced electron-transfer flavoprotein + acryloyl-CoA(4-)  (intracellular)
   Genes: ATU_RS12520 [Atu2572]

14. 3-Hydroxypropionyl-CoA hydro-lyase, EC 4.2.1.116, 4.2.1.17
   H2O + acryloyl-CoA(4-) ⇌ 3-hydroxypropanoyl-CoA(4-)  (intracellular)
   Genes: ATU_RS01545 [Atu0322] or ATU_RS02475 [Atu0503] or ATU_RS16230 [Atu3505]

15. glycerone-phosphate phosphate-lyase (methylglyoxal-forming), EC 4.2.3.3
   methylglyoxal + phosphate ⇌ glycerone phosphate  (intracellular)
   Genes: ATU_RS00885 [Atu0185]

16. (2S,3R)-3-Hydroxybutane-1,2,3-tricarboxylate hydro-lyase, EC 4.2.1.99
   (2S,3R)-3-hydroxybutane-1,2,3-tricarboxylate ⇌ (Z)-but-2-ene-1,2,3-tricarboxylate + H2O  (intracellular)
   Genes: ATU_RS22215 [Atu4734]

17. Succinate:CoA ligase (ADP-forming), EC 6.2.1.4, 6.2.1.5
   ADP + phosphate + succinyl-CoA(5-) ⇌ CoA + succinate(2-) + ATP  (intracellular)
   Genes: sucD [Atu2637] or sucC [Atu2638]

18. Succinate:CoA ligase (GDP-forming), EC 6.2.1.4
   H(+) + CoA + succinate(2-) + GTP ⇌ GDP(2-) + phosphate + succinyl-CoA(5-)  (intracellular)
   Genes: sucD [Atu2637] or sucC [Atu2638]

19. (R)-Methylmalonyl-CoA CoA-carbonylmutase, EC 5.4.99.2
   succinyl-CoA(5-) ⇌ (R)-methylmalonyl-CoA(5-)  (intracellular)
   Genes: scpA [Atu3580]

20. Methylmalonyl-CoA epimerase, EC 5.1.99.1
   (R)-methylmalonyl-CoA(5-) ⇌ (S)-methylmalonyl-CoA(5-)  (intracellular)
   Genes: mce [Atu3579]

Genes: sucD, sucC, ATU_RS02470, ATU_RS13475, ATU_RS16090, ATU_RS22650, scpA, mce, ATU_RS16610, ATU_RS16635, ATU_RS00980, ATU_RS01545, ATU_RS02475, ATU_RS16230, aptA, ATU_RS00885, accD, accC, accB, ATU_RS16855, ATU_RS19990, ATU_RS18235, ATU_RS22215, acs, ATU_RS12520